One subsystem of Model Exported from COBRA Toolbox (emilpaulitz/PCM), a genome-scale metabolic model of Synechocystis sp. PCC 6803: 120 reactions and 110 genes.

reaction | equation | compartment | EC | gene rule | PMID
proton transport via diffusion (extracellular to cytosol) | H+ [extracellular] <-> H+ [periplasm] | several | - | - | -
oxygen transport via diffusion (extracellular to periplasm) | Oxygen [extracellular] <-> Oxygen [periplasm] | several | - | - | -
carbon dioxide transport via diffusion (extracellular to periplasm) | CO2 [extracellular] <-> CO2 [periplasm] | several | - | - | -
CO2 transport via diffusion ( cytosol to periplasm ) | CO2 [cytosol] -> CO2 [periplasm] | several | - | - | -
H2O transport via diffusion (extracellular to periplasm) | H2O [extracellular] <-> H2O [periplasm] | several | - | - | -
Bicarbonate transport via diffusion (extracellular to periplasm) | HCO3 [extracellular] <-> HCO3 [periplasm] | several | - | - | -
Bicarbonate transport via ABC system (cytosol) | ATP [cytosol] + H2O [cytosol] + HCO3 [periplasm] -> ADP [cytosol] + H+ [cytosol] + HCO3 [cytosol] + Orthophosphate [cytosol] | several | - | COBRAProtein585 and COBRAProtein586 and COBRAProtein587 and COBRAProtein588 | -
HCO3 transport via diffusion (cytosol to carboxysome) | HCO3 [cytosol] -> HCO3 [carboxysome] | several | - | - | -
Bicarbonate transport (Na/HCO3 cotransport cytosol) | HCO3 [periplasm] + Sodium cation [periplasm] -> HCO3 [cytosol] + Sodium cation [cytosol] | several | - | COBRAProtein590 or COBRAProtein589 | -
sodium transport out via proton antiport (cytoplasm to periplasm) | H+ [periplasm] + Sodium cation [cytosol] <-> H+ [cytosol] + Sodium cation [periplasm] | several | - | COBRAProtein676 or COBRAProtein671 or COBRAProtein675 or COBRAProtein673 or COBRAProtein674 or COBRAProtein672 | -
sodium transport via diffusion (extracellular to periplasm) | Sodium cation [extracellular] <-> Sodium cation [periplasm] | several | - | - | -
Na+/glutamate symport (periplasm) | L-Glutamate [periplasm] + Sodium cation [periplasm] -> L-Glutamate [cytosol] + Sodium cation [cytosol] | several | - | (COBRAProtein594 and COBRAProtein595 and COBRAProtein596) or COBRAProtein597 | -
potassium/sodium symport system (periplasm) | Potassium cation [periplasm] + Sodium cation [periplasm] -> Potassium cation [cytosol] + Sodium cation [cytosol] | several | - | COBRAProtein650 and COBRAProtein651 | -
glucose transport via diffusion (extracellular to periplasm) | D-Glucose [extracellular] <-> D-Glucose [periplasm] | several | - | - | -
D-glucose transport in via proton symport (periplasm) | D-Glucose [periplasm] + H+ [periplasm] <-> D-Glucose [cytosol] + H+ [cytosol] | several | - | COBRAProtein591 | -
L-glutamine transport via diffusion (extracellular to periplasm) | L-Glutamine [extracellular] <-> L-Glutamine [periplasm] | several | - | - | -
L-glutamine transport via ABC system (periplasm) | ATP [cytosol] + L-Glutamine [periplasm] + H2O [cytosol] -> ADP [cytosol] + L-Glutamine [cytosol] + H+ [cytosol] + Orthophosphate [cytosol] | several | 3.6.3.- | COBRAProtein592 and COBRAProtein593 | -
L-arginine transport via diffusion (extracellular to periplasm) | L-Arginine [extracellular] <-> L-Arginine [periplasm] | several | - | - | -
L-arginine transport via ABC system (periplasm) | L-Arginine [periplasm] + ATP [cytosol] + H2O [cytosol] -> ADP [cytosol] + L-Arginine [cytosol] + H+ [cytosol] + Orthophosphate [cytosol] | several | 3.6.3.- | COBRAProtein592 and COBRAProtein593 | -
L-glutamate transport via diffusion (extracellular to periplasm) | L-Glutamate [extracellular] <-> L-Glutamate [periplasm] | several | - | - | -
TRAP system glutamate simport (periplasm) | L-Glutamate [periplasm] + H+ [periplasm] -> L-Glutamate [cytosol] + H+ [cytosol] | several | - | COBRAProtein594 and COBRAProtein806 and COBRAProtein596 | -
L-histidine transport via diffusion (extracellular to periplasm) | L-Histidine [extracellular] <-> L-Histidine [periplasm] | several | - | - | -
L-histidine transport via ABC system (periplasm) | ATP [cytosol] + H2O [cytosol] + L-Histidine [periplasm] -> ADP [cytosol] + H+ [cytosol] + L-Histidine [cytosol] + Orthophosphate [cytosol] | several | 3.6.3.21 | COBRAProtein599 and COBRAProtein600 and COBRAProtein598 and COBRAProtein601 and COBRAProtein602 | -
Urea transport via diffusion (extracellular to periplasm) | Urea [extracellular] <-> Urea [periplasm] | several | - | - | -
Urea transport via ABC system (periplasm) | ATP [cytosol] + H2O [cytosol] + Urea [periplasm] -> ADP [cytosol] + H+ [cytosol] + Orthophosphate [cytosol] + Urea [cytosol] | several | - | COBRAProtein605 and COBRAProtein606 and COBRAProtein607 and COBRAProtein604 and COBRAProtein603 | -
nitrate transport via diffusion (extracellular to periplasm) | Nitrate [extracellular] <-> Nitrate [periplasm] | several | - | - | -
Nitrate transport via ABC system (periplasm) | ATP [cytosol] + H2O [cytosol] + Nitrate [periplasm] -> ADP [cytosol] + H+ [cytosol] + Nitrate [cytosol] + Orthophosphate [cytosol] | several | 3.6.3.26 | ((COBRAProtein608 and COBRAProtein609) or COBRAProtein612) and (COBRAProtein610 or COBRAProtein613) and COBRAProtein614 and (COBRAProtein615 or COBRAProtein611) | -
ammonia transport via diffusion (extracellular to periplasm) | NH4+ [extracellular] <-> NH4+ [periplasm] | several | - | - | -
ammonia ireversible transport (periplasm) | H+ [periplasm] + NH4+ [periplasm] -> H+ [cytosol] + NH4+ [cytosol] | several | - | COBRAProtein616 or COBRAProtein617 or COBRAProtein618 | -
sulfate transport via diffusion (extracellular to periplasm) | Sulfate [extracellular] <-> Sulfate [periplasm] | several | - | COBRAProtein623 | -
sulfate transport via ABC system (periplasm) | ATP [cytosol] + H2O [cytosol] + Sulfate [periplasm] -> ADP [cytosol] + H+ [cytosol] + Orthophosphate [cytosol] + Sulfate [cytosol] | several | 3.6.3.25 | COBRAProtein619 and COBRAProtein620 and COBRAProtein621 and COBRAProtein622 | -
phosphate transport via ABC system (uptake, periplasm) | ATP [cytosol] + H2O [cytosol] + Orthophosphate [periplasm] -> ADP [cytosol] + H+ [cytosol] + 2 Orthophosphate [cytosol] | several | 3.6.3.27 | (COBRAProtein624 and COBRAProtein625 and COBRAProtein626 and COBRAProtein627 and COBRAProtein628 and COBRAProtein629 and COBRAProtein630) or (COBRAProtein631 and COBRAProtein632 and COBRAProtein633 and COBRAProtein634) | -
phosphate transport via diffusion (extracellular to periplasm) | Orthophosphate [extracellular] <-> Orthophosphate [periplasm] | several | - | - | -
Iron chelate transport via ABC system | ATP [cytosol] + Iron chelate [extracellular] + H2O [cytosol] -> ADP [cytosol] + Iron chelate [cytosol] + H+ [cytosol] + Orthophosphate [cytosol] | several | 3.6.3.34 | COBRAProtein636 and COBRAProtein637 and COBRAProtein638 and COBRAProtein639 and COBRAProtein635 and COBRAProtein640 and COBRAProtein641 | -
Manganese (Mn+2) transport via diffusion (extracellular to periplasm) | Manganese [extracellular] <-> Manganese [periplasm] | several | - | - | -
manganese (Mn+2) transport in via ABC system (periplasm) | ATP [cytosol] + H2O [cytosol] + Manganese [periplasm] -> ADP [cytosol] + H+ [cytosol] + Manganese [cytosol] + Orthophosphate [cytosol] | several | - | COBRAProtein642 and COBRAProtein643 and COBRAProtein644 | -
manganese (Mn+2) transport in via proton symport (periplasm) | H+ [periplasm] + Manganese [periplasm] -> H+ [cytosol] + Manganese [cytosol] | several | - | COBRAProtein643 and COBRAProtein644 and COBRAProtein642 | -
Potasium transport via diffusion (extracellular to periplasm) | Potassium cation [extracellular] <-> Potassium cation [periplasm] | several | - | - | -
potassium transport via ABC system (periplasm) | ATP [cytosol] + H2O [cytosol] + Potassium cation [periplasm] -> ADP [cytosol] + H+ [cytosol] + Potassium cation [cytosol] + Orthophosphate [cytosol] | several | 3.6.3.12 | COBRAProtein646 and COBRAProtein647 and COBRAProtein648 and COBRAProtein649 and COBRAProtein645 | -
Potasium irreversible symport (periplasm) | H+ [periplasm] + Potassium cation [periplasm] -> H+ [cytosol] + Potassium cation [cytosol] | several | - | COBRAProtein650 and COBRAProtein651 and COBRAProtein645 | -
zinc (Zn+2) transport via diffusion (extracellular to periplasm) | Zinc cation [extracellular] <-> Zinc cation [periplasm] | several | - | - | -
zinc (Zn+2) transport via ABC system (periplasm) | ATP [cytosol] + H2O [cytosol] + Zinc cation [periplasm] -> ADP [cytosol] + H+ [cytosol] + Orthophosphate [cytosol] + Zinc cation [cytosol] | several | 3.6.3.- | COBRAProtein652 and COBRAProtein653 and COBRAProtein654 | -
zinc (Zn+2) transport via ABC system (ATPase, exporting) | ATP [cytosol] + H2O [cytosol] + Zinc cation [cytosol] -> ADP [cytosol] + H+ [cytosol] + Orthophosphate [cytosol] + Zinc cation [periplasm] | several | 3.6.3.- | COBRAProtein656 or COBRAProtein655 | -
Ni (Ni+2) transport via diffusion (extracellular to periplasm) | Nickel [extracellular] <-> Nickel [periplasm] | several | - | - | -
Nickle (Ni+2) ABC transporter (periplasm) | ATP [cytosol] + H2O [cytosol] + Nickel [periplasm] -> ADP [cytosol] + H+ [cytosol] + Nickel [cytosol] + Orthophosphate [cytosol] | several | - | COBRAProtein657 and COBRAProtein658 and COBRAProtein659 and COBRAProtein662 and COBRAProtein660 and COBRAProtein661 | -
cobalt (Co+2) transport via diffusion (extracellular to periplasm) | Cobalt ion [extracellular] <-> Cobalt ion [periplasm] | several | - | - | -
Cobalt (Co+2) ABC transporter (periplasm) | ATP [cytosol] + Cobalt ion [periplasm] + H2O [cytosol] -> ADP [cytosol] + Cobalt ion [cytosol] + H+ [cytosol] + Orthophosphate [cytosol] | several | - | COBRAProtein657 and COBRAProtein658 and COBRAProtein659 and COBRAProtein662 and COBRAProtein660 and COBRAProtein661 | -
Cobalt (Co+2) ABC transporter (periplasm) | ATP [cytosol] + Cobalt ion [cytosol] + H2O [cytosol] -> ADP [cytosol] + Cobalt ion [periplasm] + H+ [cytosol] + Orthophosphate [cytosol] | several | - | (COBRAProtein657 and COBRAProtein658 and COBRAProtein659 and COBRAProtein662 and COBRAProtein660 and COBRAProtein661) or COBRAProtein655 | -
iron (II) transport via diffusion (extracellular to periplasm) | Fe2+ [extracellular] <-> Fe2+ [periplasm] | several | - | COBRAProtein663 | -
iron (II) transport via ABC system (periplasm) | Fe2+ [periplasm] + GTP [cytosol] + H2O [cytosol] -> Fe2+ [cytosol] + GDP [cytosol] + H+ [cytosol] + Orthophosphate [cytosol] | several | - | COBRAProtein663 | -
iron (II) transport via ABC system (periplasm) | ATP [cytosol] + Fe2+ [periplasm] + H2O [cytosol] -> ADP [cytosol] + Fe2+ [cytosol] + H+ [cytosol] + Orthophosphate [cytosol] | several | - | COBRAProtein663 | -
magnesium (Mg+2) transport via diffusion (extracellular to periplasm) | Magnesium cation [extracellular] <-> Magnesium cation [periplasm] | several | - | COBRAProtein664 or COBRAProtein665 | -
magnesium (+2) transport in via P-type Atpase | ATP [cytosol] + H2O [cytosol] + Magnesium cation [periplasm] -> ADP [cytosol] + H+ [cytosol] + Magnesium cation [cytosol] + Orthophosphate [cytosol] | several | - | COBRAProtein666 and COBRAProtein667 | -
calcium (Ca+2) transport via diffusion (extracellular to periplasm) | Calcium cation [extracellular] <-> Calcium cation [periplasm] | several | 3.6.3.8 | COBRAProtein670 | -
calcium transport via ABC system (periplasm) | ATP [cytosol] + Calcium cation [periplasm] + H2O [cytosol] -> ADP [cytosol] + Calcium cation [cytosol] + H+ [cytosol] + Orthophosphate [cytosol] | several | 3.6.3.8 | COBRAProtein668 or COBRAProtein669 | -
calcium (Ca+2) transport out via proton antiport (periplasm) | Calcium cation [cytosol] + H+ [periplasm] -> Calcium cation [periplasm] + H+ [cytosol] | several | - | COBRAProtein670 | -
copper (Cu+2) transport via diffusion (extracellular to periplasm) | Copper [extracellular] <-> Copper [periplasm] | several | - | - | -
Copper (Cu+2) ABC transporter (periplasm) | ATP [cytosol] + Copper [periplasm] + H2O [cytosol] -> ADP [cytosol] + Copper [cytosol] + H+ [cytosol] + Orthophosphate [cytosol] | several | 3.6.3.4 | COBRAProtein677 or COBRAProtein678 | -
Copper (Cu+2) ABC transporter (periplasm) | ATP [cytosol] + Copper [cytosol] + H2O [cytosol] -> ADP [cytosol] + Copper [thylakoidMembrane] + H+ [cytosol] + Orthophosphate [cytosol] | several | 3.6.3, 3.6.3.4 | COBRAProtein677 | -
molybdate transport via diffusion (extracellular to periplasm) | Molybdate [extracellular] <-> Molybdate [periplasm] | several | - | - | -
molybdate transport via ABC system (periplasm) | ATP [cytosol] + H2O [cytosol] + Molybdate [periplasm] -> ADP [cytosol] + H+ [cytosol] + Molybdate [cytosol] + Orthophosphate [cytosol] | several | 3.6.3.29 | COBRAProtein679 and COBRAProtein680 | -
iron (III) transport via diffusion (extracellular to periplasm) | Fe3+ [extracellular] <-> Fe2+ [periplasm] | several | - | - | -
iron (III) transport via ABC system | ATP [cytosol] + Fe2+ [periplasm] + H2O [cytosol] -> ADP [cytosol] + Fe3+ [cytosol] + H+ [cytosol] + Orthophosphate [cytosol] | several | 3.6.3.30 | (COBRAProtein681 and COBRAProtein682 and COBRAProtein683 and COBRAProtein684) or (COBRAProtein687 and COBRAProtein686 and COBRAProtein685 and COBRAProtein684) | -
putrescine transport via diffusion (extracellular to periplasm) | Putrescine [extracellular] <-> Putrescine [periplasm] | several | - | - | -
putrescine transport via ABC system (periplasm) | ATP [cytosol] + H2O [cytosol] + Putrescine [periplasm] -> ADP [cytosol] + H+ [cytosol] + Orthophosphate [cytosol] + Putrescine [cytosol] | several | 3.6.3.31 | COBRAProtein688 | -
putrescine transport in via proton symport | H+ [periplasm] + Putrescine [periplasm] -> H+ [cytosol] + Putrescine [cytosol] | several | - | - | -
spermidine transport via diffusion (extracellular to periplasm) | Spermidine [extracellular] <-> Spermidine [periplasm] | several | - | - | -
spermidine transport via ABC system (periplasm) | ATP [cytosol] + H2O [cytosol] + Spermidine [periplasm] -> ADP [cytosol] + H+ [cytosol] + Orthophosphate [cytosol] + Spermidine [cytosol] | several | 3.6.3.31 | COBRAProtein688 | -
spermidine transport in via proton symport | H+ [periplasm] + Spermidine [periplasm] -> H+ [cytosol] + Spermidine [cytosol] | several | - | - | -
5-Deoxy-D-ribose transport by diffusion | 5-Deoxy-D-ribose [cytosol] -> 5-Deoxy-D-ribose [extracellular] | several | - | - | -
S-methyl-5-thio-D-ribose 1-phosphate transport via diffusion | S-Methyl-5-thio-D-ribulose 1-phosphate [cytosol] -> S-Methyl-5-thio-D-ribulose 1-phosphate [extracellular] | several | - | - | -
Cresol transport via diffusion | 4-Cresol [cytosol] -> 4-Cresol [extracellular] | several | - | - | -
co transport via diffusion (extracellular to periplasm) | CO [extracellular] <-> Carbon monoxide [periplasm] | several | - | - | -
co transport via diffusion (periplasm to cytosol) | Carbon monoxide [periplasm] <-> CO [cytosol] | several | - | - | -
proton transport via diffusion (cytoplasm to carboxysome) | H+ [cytosol] <-> H+ [carboxysome] | several | - | - | -
oxygen transport via diffusion (cytoplasm to carboxysome) | Oxygen [cytosol] -> Oxygen [carboxysome] | several | - | - | -
ribulose 1,5-bisphosphate transport via diffusion (cytosol to carboxysome) | D-Ribulose 1,5-bisphosphate [cytosol] <-> D-Ribulose 1,5-bisphosphate [carboxysome] | several | - | - | -
3-phosphoglycerate transport via diffusion (cytosol to carboxysome) | 3-Phospho-D-glycerate [carboxysome] <-> 3-Phospho-D-glycerate [cytosol] | several | - | - | -
2-phosphoglycolate transport via diffusion (cytosol to carboxysome) | 2-Phosphoglycolate [carboxysome] -> 2-Phosphoglycolate [cytosol] | several | - | - | -
H2O transport via diffusion (thylakoidLumen) | H2O [cytosol] <-> H2O [thylakoidLumen] | several | - | COBRAProtein689 | -
Oxygen transport via diffusion (thylakoid) | Oxygen [thylakoidLumen] <-> Oxygen [cytosol] | several | - | - | -
PQ9 transport via diffusion (thylakoid) | Plastoquinone-9 [cytosol] <-> Plastoquinone-9 [thylakoidMembrane] | several | - | - | -
H2O transport via diffusion (periplasm) | H2O [periplasm] <-> H2O [cytosol] | several | - | COBRAProtein689 | -
O2 transport (diffusion), pp | Oxygen [periplasm] <-> Oxygen [cytosol] | several | - | - | -
PQ9 transport via diffusion (cytosolic membrane) | Plastoquinone-9 [cytosol] <-> Plastoquinone-9 [cytosolicMembrane] | several | - | - | -
Glucosylglycerol transport via diffusion (extracellular to periplasm) | 2-(beta-D-Glucosyl)-sn-glycerol [extracellular] <-> 2-(beta-D-Glucosyl)-sn-glycerol [periplasm] | several | - | - | -
Glucosylglycerol ABC transporter (periplasm) | 2-(beta-D-Glucosyl)-sn-glycerol [periplasm] + ATP [cytosol] + H2O [cytosol] -> 2-(beta-D-Glucosyl)-sn-glycerol [cytosol] + ADP [cytosol] + H+ [cytosol] + Orthophosphate [cytosol] | several | - | COBRAProtein749 and COBRAProtein750 and COBRAProtein751 and COBRAProtein752 | -
sucrose transport transport via diffusion (extracellular to periplasm) | Sucrose [extracellular] <-> Sucrose [periplasm] | several | - | - | -
sucrose ABC transporter (periplasm) | ATP [cytosol] + H2O [cytosol] + Sucrose [periplasm] -> ADP [cytosol] + H+ [cytosol] + Orthophosphate [cytosol] + Sucrose [cytosol] | several | - | COBRAProtein749 and COBRAProtein750 and COBRAProtein751 and COBRAProtein752 | -
light energy transfer to thylakoid | Light [extracellular] <-> Light [thylakoidMembrane] | several | - | - | -
acetate transport via diffusion (extracellular to periplasm) | Acetate [extracellular] <-> Acetate [periplasm] | several | 3.1.3.5 | - | -
acetate  reversible transport via proton symport (periplasm) | Acetate [periplasm] + H+ [periplasm] <-> Acetate [cytosol] + H+ [cytosol] | several | - | - | -
alpha-ketoglutarate transport via diffusion (extracellular to periplasm) | 2-Oxoglutarate [extracellular] <-> 2-Oxoglutarate [periplasm] | several | - | - | -
alpha-ketoglutarate transport via diffusion (periplasm to cytosol) | 2-Oxoglutarate [periplasm] + H+ [periplasm] <-> 2-Oxoglutarate [cytosol] + H+ [cytosol] | several | - | - | -
L-alanine transport via diffusion (extracellular to periplasm) | L-Alanine [extracellular] <-> L-Alanine [periplasm] | several | - | - | -
L-alanine transport via ABC system (periplasm) | L-Alanine [periplasm] + ATP [cytosol] + H2O [cytosol] -> ADP [cytosol] + L-Alanine [cytosol] + H+ [cytosol] + Orthophosphate [cytosol] | several | - | COBRAProtein600 and COBRAProtein598 and COBRAProtein601 and COBRAProtein599 and COBRAProtein602 | -
citrate transport via diffusion (extracellular to periplasm) | Citrate [extracellular] <-> Citrate [periplasm] | several | - | - | -
pyruvate transport via diffusion (periplasm to cytosol) | Citrate [periplasm] + H+ [periplasm] <-> Citrate [cytosol] + H+ [cytosol] | several | - | - | -
Cyanate transport via diffusion (extracellular to periplasm) | Cyanate [extracellular] <-> Cyanate [periplasm] | several | - | - | -
Cyanate transport via proton symport (periplasm) | Cyanate [periplasm] + H+ [periplasm] -> Cyanate [cytosol] + H+ [cytosol] | several | - | - | -
D-fructose transport via diffusion (extracellular to periplasm) | D-Fructose [extracellular] <-> D-Fructose [periplasm] | several | - | - | -
D-fructose transport in via proton symport (periplasm) | D-Fructose [periplasm] + H+ [periplasm] -> D-Fructose [cytosol] + H+ [cytosol] | several | - | COBRAProtein591 | -
fumarate transport via diffusion (extracellular to periplasm) | Fumarate [extracellular] <-> Fumarate [periplasm] | several | - | - | -
fumarate transport via diffusion (periplasm to cytosol) | Fumarate [periplasm] + H+ [periplasm] <-> Fumarate [cytosol] + H+ [cytosol] | several | - | - | -
Glycine transport via diffusion (extracellular to periplasm) | Glycine [extracellular] <-> Glycine [periplasm] | several | - | - | -
glycine transport via ABC system | ATP [cytosol] + Glycine [periplasm] + H2O [cytosol] -> ADP [cytosol] + Glycine [cytosol] + H+ [cytosol] + Orthophosphate [cytosol] | several | - | COBRAProtein600 and COBRAProtein598 and COBRAProtein601 and COBRAProtein599 and COBRAProtein602 | -
L-leucine transport via diffusion (extracellular to periplasm) | L-Leucine [extracellular] <-> L-Leucine [periplasm] | several | - | - | -
L-leucine transport via ABC system (periplasm) | ATP [cytosol] + H2O [cytosol] + L-Leucine [periplasm] -> ADP [cytosol] + H+ [cytosol] + L-Leucine [cytosol] + Orthophosphate [cytosol] | several | - | COBRAProtein600 and COBRAProtein598 and COBRAProtein601 and COBRAProtein599 and COBRAProtein602 | -
L-lysine transport via diffusion (extracellular to periplasm) | L-Lysine [extracellular] <-> L-Lysine [periplasm] | several | - | - | -
L-lysine transport via ABC system (periplasm) | ATP [cytosol] + H2O [cytosol] + L-Lysine [periplasm] -> ADP [cytosol] + H+ [cytosol] + L-Lysine [cytosol] + Orthophosphate [cytosol] | several | 3.6.3.21 | COBRAProtein593 and COBRAProtein592 | -
Malate transport via diffusion (extracellular to periplasm) | (S)-Malate [extracellular] <-> (S)-Malate [periplasm] | several | - | - | -
Malate transport via diffusion (periplasm to cytosol) | H+ [periplasm] + (S)-Malate [periplasm] <-> H+ [cytosol] + (S)-Malate [cytosol] | several | - | - | -
L-proline transport via diffusion (extracellular to periplasm) | L-Proline [extracellular] <-> L-Proline [periplasm] | several | - | - | -
L-proline transport via ABC system (periplasm) | ATP [cytosol] + H2O [cytosol] + L-Proline [periplasm] -> ADP [cytosol] + H+ [cytosol] + Orthophosphate [cytosol] + L-Proline [cytosol] | several | - | COBRAProtein600 and COBRAProtein598 and COBRAProtein601 and COBRAProtein599 and COBRAProtein602 | -
pyruvate transport via diffusion (extracellular to periplasm) | Pyruvate [extracellular] <-> Pyruvate [periplasm] | several | - | - | -
pyruvate transport via diffusion (periplasm to cytosol) | H+ [periplasm] + Pyruvate [periplasm] <-> H+ [cytosol] + Pyruvate [cytosol] | several | - | - | -
L-serine transport via diffusion (extracellular to periplasm) | L-Serine [extracellular] <-> L-Serine [periplasm] | several | - | - | -
L-serine transport via ABC system (periplasm) | ATP [cytosol] + H2O [cytosol] + L-Serine [periplasm] -> ADP [cytosol] + H+ [cytosol] + Orthophosphate [cytosol] + L-Serine [cytosol] | several | - | COBRAProtein600 and COBRAProtein598 and COBRAProtein601 and COBRAProtein599 and COBRAProtein602 | -
succinate transport via diffusion (extracellular to periplasm) | Succinate [extracellular] <-> Succinate [periplasm] | several | - | - | -
succinate transport via diffusion (periplasm to cytosol) | H+ [periplasm] + Succinate [periplasm] <-> H+ [cytosol] + Succinate [cytosol] | several | - | - | -

Genes: COBRAProtein585, COBRAProtein586, COBRAProtein587, COBRAProtein588, COBRAProtein590, COBRAProtein589, COBRAProtein591, COBRAProtein592, COBRAProtein593, COBRAProtein594, COBRAProtein595, COBRAProtein596, COBRAProtein597, COBRAProtein599, COBRAProtein600, COBRAProtein598, COBRAProtein601, COBRAProtein602, COBRAProtein605, COBRAProtein606, COBRAProtein607, COBRAProtein604, COBRAProtein603, COBRAProtein608, COBRAProtein609, COBRAProtein612, COBRAProtein610, COBRAProtein613, COBRAProtein614, COBRAProtein615, COBRAProtein611, COBRAProtein616, COBRAProtein617, COBRAProtein618, COBRAProtein619, COBRAProtein620, COBRAProtein621, COBRAProtein622, COBRAProtein623, COBRAProtein624, COBRAProtein625, COBRAProtein626, COBRAProtein627, COBRAProtein628, COBRAProtein629, COBRAProtein630, COBRAProtein631, COBRAProtein632, COBRAProtein633, COBRAProtein634, COBRAProtein636, COBRAProtein637, COBRAProtein638, COBRAProtein639, COBRAProtein635, COBRAProtein640, COBRAProtein641, COBRAProtein642, COBRAProtein643, COBRAProtein644, COBRAProtein646, COBRAProtein647, COBRAProtein648, COBRAProtein649, COBRAProtein645, COBRAProtein650, COBRAProtein651, COBRAProtein652, COBRAProtein653, COBRAProtein654, COBRAProtein656, COBRAProtein655, COBRAProtein657, COBRAProtein658, COBRAProtein659, COBRAProtein662, COBRAProtein660, COBRAProtein661, COBRAProtein663, COBRAProtein664, COBRAProtein665, COBRAProtein666, COBRAProtein667, COBRAProtein668, COBRAProtein669, COBRAProtein670, COBRAProtein676, COBRAProtein671, COBRAProtein675, COBRAProtein673, COBRAProtein674, COBRAProtein672, COBRAProtein677, COBRAProtein678, COBRAProtein679, COBRAProtein680, COBRAProtein681, COBRAProtein682, COBRAProtein683, COBRAProtein684, COBRAProtein687, COBRAProtein686, COBRAProtein685, COBRAProtein688, COBRAProtein689, COBRAProtein749, COBRAProtein750, COBRAProtein751, COBRAProtein752, COBRAProtein806

Subsystem: Transport